Citric acid cycle in Escherichia coli KTE175
Subsystem of AGORA2 Escherichia coli KTE175, a genome-scale metabolic model of Escherichia coli KTE175, version 2.01. It holds 26 reactions and 47 genes.

1. aconitase (half-reaction A, Citrate hydro-lyase) (ACONTa), EC 4.2.1.3
   Citrate <=> cis-Aconitate + H2O  (cytosol)
   Genes: A135_RS20745 or (A135_RS13555 and A135_RS13555)

2. aconitase (half-reaction B, Isocitrate hydro-lyase) (ACONTb), EC 4.2.1.3
   cis-Aconitate + H2O <=> Isocitrate  (cytosol)
   Genes: A135_RS20745 or (A135_RS13555 and A135_RS13555)

3. isocitrate dehydrogenase NAD irreversible (ICDHxi)
   Isocitrate + NAD+ => 2-Oxoglutarate + CO2 + NADH  (cytosol)

4. 2-oxoglutarate dehydrogenase (r0163c), EC 1.2.4.2
   2-Oxoglutarate + H+ + Thiamine diphosphate => 3-Carboxy-1-hydroxypropyl-ThPP + CO2  (cytosol)
   Genes: 1181725.3.1345_11.peg or 1181725.3.1346_12.peg or 1181725.3.148_11.peg or 1181725.3.149_12.peg or 1181725.3.150_13.peg or 1181725.3.729_13.peg

5. 3-Carboxy-1-hydroxypropyl-ThPP:lipoamide (3CARLPDH), EC 1.2.4.2
   3-Carboxy-1-hydroxypropyl-ThPP + lipoamide <=> S-Succinyldihydrolipoamide + Thiamine diphosphate  (cytosol)
   Genes: 1181725.3.1345_11.peg or 1181725.3.1346_12.peg or 1181725.3.148_11.peg or 1181725.3.149_12.peg or 1181725.3.150_13.peg or 1181725.3.729_13.peg

6. Isocitrate Dehydrogenase (NADP) (ICDHy), EC 1.1.1.42
   Isocitrate + NADP+ => 2-Oxoglutarate + CO2 + NADPH  (cytosol)
   Genes: 1181725.3.2044_7.peg or 1181725.3.2105_7.peg

7. Isocitrate lyase (ICL), EC 4.1.3.1
   Isocitrate => glyoxylate + Succinate  (cytosol)
   Genes: 1181725.3.40_41.peg

8. succinate dehydrogenase (SUCD1i)
   FAD + Succinate => FADH2 + Fumarate  (cytosol)

9. fumarate reductase (FRD2), EC 1.3.99.1
   Fumarate + Menaquinol 8 => Menaquinone 8 + Succinate  (cytosol)
   Genes: 1181725.3.277_26.peg or 1181725.3.278_24.peg

10. Malate dehydrogenase (menaquinone 8 as acceptor) (MDH3), EC 1.1.5.4
   L-malate + Menaquinone 8 => Menaquinol 8 + Oxaloacetate  (cytosol)
   Genes: 1181725.3.3156_40.peg

11. Malate Dehydrogenase (MDH), EC 1.1.1.299, 1.1.1.37
   L-malate + NAD+ <=> H+ + NADH + Oxaloacetate  (cytosol)
   Genes: 1181725.3.1418_38.peg or 1181725.3.154_38.peg or 1181725.3.4161_38.peg or 1181725.3.4385_38.peg

12. ITP oxaloacetate carboxy lyase adding ITP phosphoenolpyruvate forming, irreversible (OAACLi)
   ITP(3-) + Oxaloacetate => CO2 + IDP(3-) + Phosphoenolpyruvate  (cytosol)
   Genes: WP_000050112.1 or A135_RS01785

13. Oxaloacetate synthase, reversible (OAASr), EC 2.3.3.1, 2.3.3.3, 4.1.3.7
   Citrate + CoA + H+ <=> Acetyl-CoA + H2O + Oxaloacetate  (cytosol)
   Genes: 1181725.3.1339.peg

14. phosphoenolpyruvate carboxykinase (PPCK), EC 4.1.1.49
   ATP + Oxaloacetate => ADP + CO2 + Phosphoenolpyruvate  (cytosol)
   Genes: A135_RS03010

15. succinate dehydrogenase (irreversible) (menaquinone8) (SUCDimq)
   Menaquinone 8 + Succinate => Fumarate + Menaquinol 8  (cytosol)
   Genes: 1181725.3.1341_29.peg or 1181725.3.1342_33.peg

16. fumarate reductase (FRD3), EC 1.3.99.1
   2-Demethylmenaquinol 8 + Fumarate => 2-Demethylmenaquinone 8 + Succinate  (cytosol)
   Genes: 1181725.3.277_26.peg or 1181725.3.278_24.peg

17. succinate dehydrogenase (irreversible) (SUCDi), EC 1.3.5.2
   Ubiquinone-8 + Succinate => Fumarate + Ubiquinol-8  (cytosol)
   Genes: 1181725.3.1341_29.peg or 1181725.3.1342_33.peg

18. fumarate reductase (FRD7), EC 1.3.99.1
   Fumarate + Ubiquinol-8 => Ubiquinone-8 + Succinate  (cytosol)

19. succinyl-CoA synthetase (ADP-forming) (SUCOAS), EC 6.2.1.5
   ATP + CoA + Succinate <=> ADP + phosphate + Succinyl-CoA  (cytosol)
   Genes: 1181725.3.1347_21.peg or 1181725.3.1348_20.peg or 1181725.3.151_21.peg or 1181725.3.152_20.peg

20. succinyl-CoA:enzyme N6-(dihydrolipoyl)lysine S-succinyltransferase, irreversible (r0556ci)
   dihydrolipoamide + Succinyl-CoA => S-Succinyldihydrolipoamide + CoA  (cytosol)
   Genes: 1181725.3.1345_11.peg or 1181725.3.1346_12.peg or 1181725.3.148_11.peg or 1181725.3.149_12.peg or 1181725.3.150_13.peg or 1181725.3.729_13.peg

21. Fumarase (FUM), EC 4.2.1.2
   Fumarate + H2O <=> L-malate  (cytosol)
   Genes: 1181725.3.236_34.peg or 1181725.3.2499_36.peg or 1181725.3.2500_34.peg or 1181725.3.263_36.peg

22. (S)-Malate:FAD oxidoreductase, irreversible (MALFADOi)
   FAD + L-malate => FADH2 + Oxaloacetate  (cytosol)
   Genes: WP_000758053.1 or A135_RS09475

23. Malate dehydrogenase (ubiquinone 8 as acceptor) (MDH2), EC 1.1.5.4
   L-malate + Ubiquinone-8 => Oxaloacetate + Ubiquinol-8  (cytosol)
   Genes: 1181725.3.3156_40.peg

24. malic enzyme (NAD) (ME1), EC 1.1.1.38
   L-malate + NAD+ => CO2 + NADH + Pyruvate  (cytosol)
   Genes: WP_000433462.1 or A135_RS12920

25. Citrate Lyase (CITL), EC 4.1.3.6
   Citrate => Acetate + Oxaloacetate  (cytosol)
   Genes: A135_RS18325 or A135_RS18330 or A135_RS18320

26. succinate dehyrdogenase (SUCD4), EC 1.3.99.1
   FADH2 + Ubiquinone-8 <=> FAD + Ubiquinol-8  (cytosol)
   Genes: ((A135_RS17805 or A135_RS22520 or WP_000775540.1 or A135_RS22785) and (A135_RS22790 or A135_RS17800)) or A135_RS17815 or A135_RS17810

Genes: 1181725.3.1345_11.peg, 1181725.3.1346_12.peg, 1181725.3.148_11.peg, 1181725.3.149_12.peg, 1181725.3.150_13.peg, 1181725.3.729_13.peg, A135_RS20745, A135_RS13555, A135_RS18325, A135_RS18330, A135_RS18320, 1181725.3.277_26.peg, 1181725.3.278_24.peg, 1181725.3.236_34.peg, 1181725.3.2499_36.peg, 1181725.3.2500_34.peg, 1181725.3.263_36.peg, 1181725.3.2044_7.peg, 1181725.3.2105_7.peg, 1181725.3.40_41.peg, WP_000758053.1, A135_RS09475, 1181725.3.1418_38.peg, 1181725.3.154_38.peg, 1181725.3.4161_38.peg, 1181725.3.4385_38.peg, 1181725.3.3156_40.peg, WP_000433462.1, A135_RS12920, WP_000050112.1, A135_RS01785, 1181725.3.1339.peg, A135_RS03010, A135_RS17805, A135_RS22520, WP_000775540.1, A135_RS22785, A135_RS22790, A135_RS17800, A135_RS17815, A135_RS17810, 1181725.3.1341_29.peg, 1181725.3.1342_33.peg, 1181725.3.1347_21.peg, 1181725.3.1348_20.peg, 1181725.3.151_21.peg, 1181725.3.152_20.peg